Pathway: Metabolic pathways - Gordonia polyisoprenivorans (part 3 of 9)
KEGG pathway gpo01100
Organism: Gordonia polyisoprenivorans (Prokaryotes > Bacteria > Actinomycetota > Gordonia)
Genes are placed on KEGG's reference pathway by orthology. The organism may not use every step.

Shikimate pathway, phosphoenolpyruvate + erythrose-4P => chorismate (module M00022, complete in this genome):
6. Shikimate 3-phosphate <=> 5-O-(1-Carboxyvinyl)-3-phosphoshikimate. Phosphoenolpyruvate + Shikimate 3-phosphate <=> Orthophosphate + 5-O-(1-Carboxyvinyl)-3-phosphoshikimate (R03460, EC 2.5.1.19). Catalysed by 3-phosphoshikimate 1-carboxyvinyltransferase: aroA (GPOL_c34520).
7. 5-O-(1-Carboxyvinyl)-3-phosphoshikimate <=> Chorismate. 5-O-(1-Carboxyvinyl)-3-phosphoshikimate <=> Chorismate + Orthophosphate (R01714, EC 4.2.3.5). Catalysed by chorismate synthase: aroC (GPOL_c22340).

Pyrimidine deoxyribonucleotide biosynthesis, UDP => dTTP (module M00938, complete in this genome):
1. UDP <=> dUDP. Reaction R02018 (nrdE, GPOL_c05540, nrdF2), as in step 7 of module M00053.
2. dUDP <=> dUTP. Reaction R02331 (ndk), as in step 8 of module M00053.
3. dUTP <=> dUMP. dUTP + H2O <=> dUMP + Diphosphate (R02100, EC 3.6.1.23). Catalysed by dUTP diphosphatase: dut (GPOL_c21470).
4. dUMP <=> dTMP. dUMP + 5,10-Methylenetetrahydrofolate <=> Dihydrofolate + dTMP (R02101, EC 2.1.1.45). Catalysed by thymidylate synthase: thyA (GPOL_c20690). Alternatively: 5,10-Methylenetetrahydrofolate + dUMP + NADPH + H+ <=> Tetrahydrofolate + dTMP + NADP+ (R06613, EC 2.1.1.148). Catalysed by thymidylate synthase (FAD): thyX (GPOL_c20830).
5. dTMP <=> dTDP. ATP + dTMP <=> ADP + dTDP (R02094, EC 2.7.4.9). Catalysed by dTMP kinase: tmk (GPOL_c34980).
6. dTDP <=> dTTP. ATP + dTDP <=> ADP + dTTP (R02093, EC 2.7.4.6). Catalysed by nucleoside-diphosphate kinase: ndk.

UDP-MurNAc biosynthesis, Fru-6P => UDP-MurNAc (module M00995, complete in this genome):
1. D-Fructose 6-phosphate <=> D-Glucosamine 6-phosphate. L-Glutamine + D-Fructose 6-phosphate <=> L-Glutamate + D-Glucosamine 6-phosphate (R00768, EC 2.6.1.16). Catalysed by glutamine---fructose-6-phosphate transaminase (isomerizing): glmS1 (GPOL_c02480), glmS2 (GPOL_c15880).
2. D-Glucosamine 6-phosphate <=> alpha-D-Glucosamine 1-phosphate. alpha-D-Glucosamine 1-phosphate <=> D-Glucosamine 6-phosphate (R02060, EC 5.4.2.10). Catalysed by phosphoglucosamine mutase: glmM (GPOL_c15820).
3. alpha-D-Glucosamine 1-phosphate <=> N-Acetyl-alpha-D-glucosamine 1-phosphate. Acetyl-CoA + alpha-D-Glucosamine 1-phosphate <=> CoA + N-Acetyl-alpha-D-glucosamine 1-phosphate (R05332, EC 2.3.1.157). Catalysed by bifunctional UDP-N-acetylglucosamine pyrophosphorylase / glucosamine-1-phosphate N-acetyltransferase: glmU (GPOL_c13740).
4. N-Acetyl-alpha-D-glucosamine 1-phosphate <=> UDP-N-acetyl-alpha-D-glucosamine. UTP + N-Acetyl-alpha-D-glucosamine 1-phosphate <=> Diphosphate + UDP-N-acetyl-alpha-D-glucosamine (R00416, EC 2.7.7.23). Catalysed by bifunctional UDP-N-acetylglucosamine pyrophosphorylase / glucosamine-1-phosphate N-acetyltransferase: glmU.
5. UDP-N-acetyl-alpha-D-glucosamine <=> UDP-N-acetyl-3-(1-carboxyvinyl)-D-glucosamine. Phosphoenolpyruvate + UDP-N-acetyl-alpha-D-glucosamine <=> UDP-N-acetyl-3-(1-carboxyvinyl)-D-glucosamine + Orthophosphate (R00660, EC 2.5.1.7). Catalysed by UDP-N-acetylglucosamine 1-carboxyvinyltransferase: murA (GPOL_c18140).
6. UDP-N-acetyl-3-(1-carboxyvinyl)-D-glucosamine <=> UDP-N-acetylmuramate. UDP-N-acetylmuramate + NAD+ <=> UDP-N-acetyl-3-(1-carboxyvinyl)-D-glucosamine + NADH + H+ (R03191, EC 1.3.1.98). Catalysed by UDP-N-acetylmuramate dehydrogenase: murB (GPOL_c09620). Alternatively: UDP-N-acetylmuramate + NADP+ <=> UDP-N-acetyl-3-(1-carboxyvinyl)-D-glucosamine + NADPH + H+ (R03192, EC 1.3.1.98). Catalysed by UDP-N-acetylmuramate dehydrogenase: murB.

Glyoxylate cycle (module M00012, complete in this genome):
1. Acetyl-CoA + Oxaloacetate <=> Citrate. Reaction R00351 (GPOL_c04680, GPOL_c04690, prpC, gltA, citA), as in step 1 of module M00009.
2. Citrate <=> cis-Aconitate. Reaction R01325 (acn), as in step 2 of module M00009.
3. cis-Aconitate <=> Isocitrate. Reaction R01900 (acn), as in step 2 of module M00009.
4. Isocitrate <=> Glyoxylate. Isocitrate <=> Succinate + Glyoxylate (R00479, EC 4.1.3.1). Catalysed by isocitrate/methylisocitrate lyase: aceA.
5. Acetyl-CoA + Glyoxylate <=> (S)-Malate. (S)-Malate + CoA <=> Acetyl-CoA + H2O + Glyoxylate (R00472, EC 2.3.3.9). Catalysed by malate synthase: glcB (GPOL_174p00800).
6. (S)-Malate <=> Oxaloacetate. Reaction R00342 (mdh), as in step 10 of module M00009.

Betaine degradation, bacteria, betaine => pyruvate (module M00975, complete in this genome):
1. Betaine <=> N,N-Dimethylglycine. Betaine + NADH + H+ + Oxygen <=> N,N-Dimethylglycine + NAD+ + Formaldehyde + H2O (R13016, EC 1.14.13.251). Catalysed by glycine betaine monooxygenase A: GPOL_c02770; glycine betaine monooxygenase B: GPOL_c02760.
2. N,N-Dimethylglycine <=> Sarcosine. N,N-Dimethylglycine + Tetrahydrofolate + Oxygen <=> Sarcosine + 5,10-Methylenetetrahydrofolate + Hydrogen peroxide (R01564, EC 1.5.3.10). Catalysed by dimethylglycine oxidase: GPOL_c02700.
3. Sarcosine <=> Glycine. Sarcosine + H2O + Oxygen <=> Glycine + Formaldehyde + Hydrogen peroxide (R00610, EC 1.5.3.1). Catalysed by sarcosine oxidase: soxA3 (GPOL_c33290); sarcosine oxidase, subunit alpha: soxA1 (GPOL_c02730); sarcosine oxidase, subunit beta: soxB (GPOL_c02750); sarcosine oxidase, subunit delta: soxD (GPOL_c02740); sarcosine oxidase, subunit gamma: GPOL_c02720. Alternatively: Sarcosine + Tetrahydrofolate + Oxygen <=> Glycine + 5,10-Methylenetetrahydrofolate + Hydrogen peroxide (R12967, EC 1.5.3.24). Catalysed by sarcosine oxidase, subunit alpha: soxA1; sarcosine oxidase, subunit beta: soxB; sarcosine oxidase, subunit delta: soxD; sarcosine oxidase, subunit gamma: GPOL_c02720.
4. Glycine <=> L-Serine. 5,10-Methylenetetrahydrofolate + Glycine + H2O <=> Tetrahydrofolate + L-Serine (R00945, EC 2.1.2.1). Catalysed by glycine hydroxymethyltransferase: glyA1 (GPOL_c15480), glyA2 (GPOL_c18010).
5. L-Serine <=> Pyruvate. L-Serine <=> Pyruvate + Ammonia (R00220, EC 4.3.1.19). Catalysed by threonine dehydratase: ilvA1 (GPOL_c15010), GPOL_c16370, ilvA2 (GPOL_c27490).

Mycolic acid biosynthesis, meromycolic acid + alpha-carboxyacyl-CoA + trehalose => TMM => TDM/mAGP/GMM (module M00887, complete in this genome):
1. Very-long-chain acyl-CoA <=> Very-long-chain alpha-carboxyacyl-CoA. ATP + Very-long-chain acyl-CoA + HCO3- <=> ADP + Orthophosphate + Very-long-chain alpha-carboxyacyl-CoA (R13256, EC 6.4.1.-). Catalysed by acetyl-CoA/propionyl-CoA/long-chain acyl-CoA carboxylase, biotin carboxylase, biotin carboxyl carrier protein: GPOL_c17230; long-chain acyl-CoA carboxylase carboxyl transferase subunit: pccB (GPOL_c04190); propionyl-CoA/long-chain acyl-CoA carboxylase carboxyl transferase subunit: GPOL_c17300; acyl-CoA carboxylase epsilon subunit: GPOL_c17290.
2. New starting compound: Meromycolic acid <=> Meromycoloyl-[acp Pks13]. ATP + Meromycolic acid + Acyl-carrier protein <=> AMP + Diphosphate + Meromycoloyl-[acp Pks13] (R13274, EC 6.2.1.-). Catalysed by fatty acyl-AMP ligase FadD32: GPOL_c04170.
3. Meromycoloyl-[acp Pks13] + Very-long-chain alpha-carboxyacyl-CoA + alpha,alpha-Trehalose <=> Trehalose mycolic-beta-ketoester. Meromycoloyl-[acp] + Very-long-chain alpha-carboxyacyl-CoA + alpha,alpha-Trehalose <=> Trehalose mycolic-beta-ketoester + CoA + CO2 + Acyl-carrier protein (R13275). Catalysed by polyketide synthase 13: GPOL_c04180.
4. Trehalose mycolic-beta-ketoester <=> Trehalose monomycolate. Trehalose monomycolate + NADP+ <=> Trehalose mycolic-beta-ketoester + NADPH + H+ (R13276). Catalysed by mycolic acid reductase: GPOL_c19110.
5. Trehalose monomycolate <=> Trehalose dimycolate. 2 Trehalose monomycolate <=> alpha,alpha-Trehalose + Trehalose dimycolate (R13277, EC 2.3.1.122). Catalysed by diacylglycerol O-acyltransferase / trehalose O-mycolyltransferase / mycolyltransferase Ag85: GPOL_c04120, GPOL_c15260, GPOL_c36690, GPOL_c42400.
6. From the product of step 4: Trehalose monomycolate <=> mAGP. Trehalose monomycolate + AGP <=> alpha,alpha-Trehalose + mAGP (R13278, EC 2.3.1.-). Catalysed by diacylglycerol O-acyltransferase / trehalose O-mycolyltransferase / mycolyltransferase Ag85: GPOL_c04120, GPOL_c15260, GPOL_c36690, GPOL_c42400.
7. From the product of step 4: Trehalose monomycolate + D-Glucose <=> Glucose monomycolate. Trehalose monomycolate + D-Glucose <=> alpha,alpha-Trehalose + Glucose monomycolate (R13280, EC 2.3.1.-). Catalysed by diacylglycerol O-acyltransferase / trehalose O-mycolyltransferase / mycolyltransferase Ag85: GPOL_c04120, GPOL_c15260, GPOL_c36690, GPOL_c42400.

Ornithine biosynthesis, glutamate => ornithine (module M00028, complete in this genome):
1. L-Glutamate <=> N-Acetyl-L-glutamate. Acetyl-CoA + L-Glutamate <=> CoA + N-Acetyl-L-glutamate (R00259, EC 2.3.1.1). Catalysed by amino-acid N-acetyltransferase: GPOL_c20930; glutamate N-acetyltransferase / amino-acid N-acetyltransferase: argJ (GPOL_c26110); N-acetylglutamate synthase: GPOL_c08110.
2. N-Acetyl-L-glutamate <=> N-Acetyl-L-glutamate 5-phosphate. ATP + N-Acetyl-L-glutamate <=> ADP + N-Acetyl-L-glutamate 5-phosphate (R02649, EC 2.7.2.8). Catalysed by acetylglutamate kinase: argB (GPOL_c26100).
3. N-Acetyl-L-glutamate 5-phosphate <=> N-Acetyl-L-glutamate 5-semialdehyde. N-Acetyl-L-glutamate 5-semialdehyde + Orthophosphate + NADP+ <=> N-Acetyl-L-glutamate 5-phosphate + NADPH + H+ (R03443, EC 1.2.1.38). Catalysed by N-acetyl-gamma-glutamyl-phosphate reductase: argC (GPOL_c26120).
4. N-Acetyl-L-glutamate 5-semialdehyde <=> N-Acetylornithine. N-Acetylornithine + 2-Oxoglutarate <=> N-Acetyl-L-glutamate 5-semialdehyde + L-Glutamate (R02283, EC 2.6.1.11). Catalysed by acetylornithine/N-succinyldiaminopimelate aminotransferase: argD.
5. N-Acetylornithine <=> L-Ornithine. N-Acetylornithine + L-Glutamate <=> L-Ornithine + N-Acetyl-L-glutamate (R02282, EC 2.3.1.35). Catalysed by glutamate N-acetyltransferase / amino-acid N-acetyltransferase: argJ.

Guanine ribonucleotide biosynthesis, IMP => GDP,GTP (module M00050, complete in this genome):
1. IMP <=> Xanthosine 5'-phosphate. IMP + NAD+ + H2O <=> Xanthosine 5'-phosphate + NADH + H+ (R01130, EC 1.1.1.205). Catalysed by IMP dehydrogenase: guaB (GPOL_c16060), GPOL_c16070.
2. Xanthosine 5'-phosphate <=> GMP. ATP + Xanthosine 5'-phosphate + Ammonia <=> AMP + Diphosphate + GMP (R01230, EC 6.3.5.2). Catalysed by GMP synthase (glutamine-hydrolysing): guaA (GPOL_c16120), GPOL_c16580. Alternatively: ATP + Xanthosine 5'-phosphate + L-Glutamine + H2O <=> AMP + Diphosphate + GMP + L-Glutamate (R01231, EC 6.3.5.2). Catalysed by GMP synthase (glutamine-hydrolysing): guaA, GPOL_c16580.
3. GMP <=> GDP. ATP + GMP <=> ADP + GDP (R00332, EC 2.7.4.8). Catalysed by guanylate kinase: gmk (GPOL_c22520).
4. GDP <=> GTP. ATP + GDP <=> ADP + GTP (R00330, EC 2.7.4.6). Catalysed by nucleoside-diphosphate kinase: ndk.

Pyrimidine ribonucleotide biosynthesis, UMP => UDP/UTP,CDP/CTP (module M00052, complete in this genome):
1. UMP <=> UDP. ATP + UMP <=> ADP + UDP (R00158, EC 2.7.4.22). Catalysed by uridylate kinase: pyrH (GPOL_c20100).
2. UDP <=> UTP. ATP + UDP <=> ADP + UTP (R00156, EC 2.7.4.6). Catalysed by nucleoside-diphosphate kinase: ndk.
3. UTP <=> CTP. ATP + UTP + Ammonia <=> ADP + Orthophosphate + CTP (R00571, EC 6.3.4.2). Catalysed by CTP synthase: pyrG (GPOL_c25900). Alternatively: ATP + UTP + L-Glutamine + H2O <=> ADP + Orthophosphate + CTP + L-Glutamate (R00573, EC 6.3.4.2). Catalysed by CTP synthase: pyrG.
4. CTP <=> CDP. ATP + CDP <=> ADP + CTP (R00570, EC 2.7.4.6). Catalysed by nucleoside-diphosphate kinase: ndk.

Ectoine biosynthesis, aspartate => ectoine (module M00033, complete in this genome):
1. L-Aspartate <=> 4-Phospho-L-aspartate. Reaction R00480 (ask), as in step 1 of module M00016.
2. 4-Phospho-L-aspartate <=> L-Aspartate 4-semialdehyde. Reaction R02291 (asd), as in step 2 of module M00016.
3. L-Aspartate 4-semialdehyde <=> L-2,4-Diaminobutanoate. L-Glutamate + L-Aspartate 4-semialdehyde <=> 2-Oxoglutarate + L-2,4-Diaminobutanoate (R06977, EC 2.6.1.76). Catalysed by diaminobutyrate-2-oxoglutarate transaminase: ectB (GPOL_c19660).
4. L-2,4-Diaminobutanoate <=> N(gamma)-Acetyldiaminobutyrate. L-2,4-Diaminobutanoate + Acetyl-CoA <=> N(gamma)-Acetyldiaminobutyrate + CoA (R06978, EC 2.3.1.178). Catalysed by L-2,4-diaminobutyric acid acetyltransferase: ectA (GPOL_c19670).
5. N(gamma)-Acetyldiaminobutyrate <=> Ectoine. N(gamma)-Acetyldiaminobutyrate <=> H2O + Ectoine (R06979, EC 4.2.1.108). Catalysed by L-ectoine synthase: ectC (GPOL_c19650).

Pantothenate biosynthesis, valine/L-aspartate => pantothenate (module M00119, complete in this genome):
1. L-Valine <=> 3-Methyl-2-oxobutanoic acid. Reaction R01214 (ilvE), as in step 5 of module M00019.
2. 3-Methyl-2-oxobutanoic acid <=> 2-Dehydropantoate. 5,10-Methylenetetrahydrofolate + 3-Methyl-2-oxobutanoic acid + H2O <=> Tetrahydrofolate + 2-Dehydropantoate (R01226, EC 2.1.2.11). Catalysed by 3-methyl-2-oxobutanoate hydroxymethyltransferase: panB (GPOL_c28490).
3. 2-Dehydropantoate <=> (R)-Pantoate. (R)-Pantoate + NADP+ <=> 2-Dehydropantoate + NADPH + H+ (R02472, EC 1.1.1.169). Catalysed by 2-dehydropantoate 2-reductase: GPOL_c00900, panE (GPOL_c47280).
4. New starting compound: L-Aspartate <=> beta-Alanine. L-Aspartate <=> beta-Alanine + CO2 (R00489, EC 4.1.1.11, 4.1.1.15). Catalysed by aspartate 1-decarboxylase: panD (GPOL_c43260); glutamate decarboxylase: gadB (GPOL_c34020).
5. (R)-Pantoate + beta-Alanine <=> Pantothenate. ATP + (R)-Pantoate + beta-Alanine <=> AMP + Diphosphate + Pantothenate (R02473, EC 6.3.2.1). Catalysed by pantoate--beta-alanine ligase: panC (GPOL_c43270).

Coenzyme A biosynthesis, pantothenate => CoA (module M00120, complete in this genome):
1. Pantothenate <=> D-4'-Phosphopantothenate. ATP + Pantothenate <=> ADP + D-4'-Phosphopantothenate (R03018, EC 2.7.1.33). Catalysed by type I pantothenate kinase: coaA (GPOL_c15460); type III pantothenate kinase: coaX (GPOL_c43250).
2. D-4'-Phosphopantothenate <=> (R)-4'-Phosphopantothenoyl-L-cysteine. CTP + D-4'-Phosphopantothenate + L-Cysteine <=> CMP + Diphosphate + (R)-4'-Phosphopantothenoyl-L-cysteine (R04231, EC 6.3.2.5). Catalysed by phosphopantothenoylcysteine decarboxylase / phosphopantothenate---cysteine ligase: coaBC (GPOL_c22540).
3. (R)-4'-Phosphopantothenoyl-L-cysteine <=> Pantetheine 4'-phosphate. (R)-4'-Phosphopantothenoyl-L-cysteine <=> Pantetheine 4'-phosphate + CO2 (R03269, EC 4.1.1.36). Catalysed by phosphopantothenoylcysteine decarboxylase / phosphopantothenate---cysteine ligase: coaBC.
4. Pantetheine 4'-phosphate <=> Dephospho-CoA. ATP + Pantetheine 4'-phosphate <=> Diphosphate + Dephospho-CoA (R03035, EC 2.7.7.3). Catalysed by pantetheine-phosphate adenylyltransferase: coaD (GPOL_c19690).
5. Dephospho-CoA <=> CoA. ATP + Dephospho-CoA <=> ADP + CoA (R00130, EC 2.7.1.24). Catalysed by dephospho-CoA kinase: coaE (GPOL_c26320).

Biotin biosynthesis, pimeloyl-ACP/CoA => biotin (module M00123, complete in this genome):
1. Pimeloyl-[acyl-carrier protein] <=> 8-Amino-7-oxononanoate. Pimeloyl-[acyl-carrier protein] + L-Alanine <=> 8-Amino-7-oxononanoate + Acyl-carrier protein + CO2 (R10124, EC 2.3.1.47). Catalysed by 8-amino-7-oxononanoate synthase: bioF (GPOL_c27330).
2. New starting compound: Pimeloyl-CoA <=> 8-Amino-7-oxononanoate. Pimeloyl-CoA + L-Alanine <=> 8-Amino-7-oxononanoate + CoA + CO2 (R03210, EC 2.3.1.47). Catalysed by 8-amino-7-oxononanoate synthase: bioF.
3. 8-Amino-7-oxononanoate <=> 7,8-Diaminononanoate. S-Adenosyl-L-methionine + 8-Amino-7-oxononanoate <=> S-Adenosyl-4-methylthio-2-oxobutanoate + 7,8-Diaminononanoate (R03231, EC 2.6.1.62). Catalysed by adenosylmethionine---8-amino-7-oxononanoate aminotransferase: bioA (GPOL_c27340).
4. 7,8-Diaminononanoate <=> Dethiobiotin. ATP + 7,8-Diaminononanoate + CO2 <=> ADP + Orthophosphate + Dethiobiotin (R03182, EC 6.3.3.3). Catalysed by dethiobiotin synthetase: bioD (GPOL_c27320).
5. Dethiobiotin <=> Biotin. Dethiobiotin + Sulfur donor + 2 S-Adenosyl-L-methionine + 2 e- + 2 H+ <=> Biotin + 2 L-Methionine + 2 5'-Deoxyadenosine (R01078, EC 2.8.1.6). Catalysed by biotin synthase: bioB (GPOL_c27310).

Assimilatory sulfate reduction, sulfate => H2S (module M00176, complete in this genome):
1. Sulfate <=> Adenylyl sulfate. ATP + Sulfate <=> Diphosphate + Adenylyl sulfate (R00529, EC 2.7.7.4). Catalysed by bifunctional enzyme CysN/CysC: cysNC1 (GPOL_c14190), cysNC3 (GPOL_c40910); sulfate adenylyltransferase subunit 1: cysNC2 (GPOL_c29450); sulfate adenylyltransferase subunit 2: cysD1 (GPOL_c14180), cysD2 (GPOL_c29440), cysD3 (GPOL_c40920).
2. Adenylyl sulfate <=> 3'-Phosphoadenylyl sulfate. ATP + Adenylyl sulfate <=> ADP + 3'-Phosphoadenylyl sulfate (R00509, EC 2.7.1.25). Catalysed by bifunctional enzyme CysN/CysC: cysNC1, cysNC3.
3. 3'-Phosphoadenylyl sulfate <=> Sulfite. Thioredoxin + 3'-Phosphoadenylyl sulfate <=> Thioredoxin disulfide + Sulfite + Adenosine 3',5'-bisphosphate (R02021, EC 1.8.4.8). Catalysed by phosphoadenosine phosphosulfate reductase: cysH (GPOL_c29430).
4. Sulfite <=> Hydrogen sulfide. Hydrogen sulfide + 3 NADP+ + 3 H2O <=> Sulfite + 3 NADPH + 3 H+ (R00858, EC 1.8.1.2). Catalysed by sulfite reductase (NADPH) flavoprotein alpha-component: GPOL_c12370, GPOL_c17950, cysJ (GPOL_c25130). Alternatively: Hydrogen sulfide + 6 Oxidized ferredoxin + 3 H2O <=> Sulfite + 6 Reduced ferredoxin + 6 H+ (R00859, EC 1.8.7.1). Catalysed by sulfite reductase (ferredoxin): sir (GPOL_c29420).

Fatty acid biosynthesis, initiation (module M00082, complete in this genome):
1. Acetyl-CoA <=> Malonyl-CoA. Reaction R00742 (accC, GPOL_c00840, GPOL_c33850, GPOL_c17230, accD6), as in step 1 of module M00885.
2. Malonyl-CoA <=> Malonyl-[acyl-carrier protein]. Reaction R01626 (fabD, GPOL_c18930), as in step 2 of module M00885.
3. From the substrate of step 1: Acetyl-CoA <=> Acetyl-[acyl-carrier protein]. Acetyl-CoA + Acyl-carrier protein <=> CoA + Acetyl-[acyl-carrier protein] (R01624, EC 2.3.1.-). Catalysed by fatty acid synthase, bacteria type: GPOL_c18930.
4. Acetyl-[acyl-carrier protein] + Malonyl-[acyl-carrier protein] <=> Acetoacetyl-[acp]. Reaction R04355 (GPOL_c18930), as in step 1 of module M00083.
Alternative to steps 3-4: Acetyl-CoA + Malonyl-[acyl-carrier protein] <=> Acetoacetyl-[acp]. Acetyl-CoA + Malonyl-[acyl-carrier protein] <=> Acetoacetyl-[acp] + CoA + CO2 (R10707, EC 2.3.1.180). Catalysed by 3-oxoacyl-[acyl-carrier-protein] synthase III: GPOL_c23290, GPOL_c44590.

Galactofuranan biosynthesis, decaprenyl phosphate + UDP-GlcNAc (+ dTDP-Rha/UDP-Galf) => GL-5 (module M00888, complete in this genome):
1. Decaprenol phosphate + UDP-N-acetyl-D-glucosamine <=> GlcNAc-pyrophosphoryldecaprenol. UDP-N-acetyl-D-glucosamine + Decaprenol phosphate <=> UMP + GlcNAc-pyrophosphoryldecaprenol (R12075, EC 2.7.8.35). Catalysed by UDP-GlcNAc:undecaprenyl-phosphate/decaprenyl-phosphate GlcNAc-1-phosphate transferase: GPOL_c18020.
2. GlcNAc-pyrophosphoryldecaprenol + dTDP-L-rhamnose <=> Rhamnosyl-N-acetyl-glucosaminyl-decaprenyl diphosphate. dTDP-L-rhamnose + GlcNAc-pyrophosphoryldecaprenol <=> dTDP + Rhamnosyl-N-acetyl-glucosaminyl-decaprenyl diphosphate (R12077, EC 2.4.1.289). Catalysed by N-acetylglucosaminyl-diphospho-decaprenol L-rhamnosyltransferase: GPOL_c17440.
3. Rhamnosyl-N-acetyl-glucosaminyl-decaprenyl diphosphate + UDP-alpha-D-galactofuranose <=> Glycolipid 3. UDP-alpha-D-galactofuranose + Rhamnosyl-N-acetyl-glucosaminyl-decaprenyl diphosphate <=> UDP + Glycolipid 3 (R12078, EC 2.4.1.287). Catalysed by rhamnopyranosyl-N-acetylglucosaminyl-diphospho-decaprenol beta-1,3/1,4-galactofuranosyltransferase: GPOL_c04520.
4. Glycolipid 3 <=> Glycolipid 4. UDP-alpha-D-galactofuranose + Glycolipid 3 <=> UDP + Glycolipid 4 (R12079, EC 2.4.1.287). Catalysed by rhamnopyranosyl-N-acetylglucosaminyl-diphospho-decaprenol beta-1,3/1,4-galactofuranosyltransferase: GPOL_c04520.
5. Glycolipid 4 <=> Glycolipid 5. UDP-alpha-D-galactofuranose + Glycolipid 4 <=> UDP + Glycolipid 5 (R12080, EC 2.4.1.288). Catalysed by galactofuranosylgalactofuranosylrhamnosyl-N-acetylglucosaminyl-diphospho-decaprenol beta-1,5/1,6-galactofuranosyltransferase: GPOL_c04080, GPOL_c04450.

GABA (gamma-Aminobutyrate) shunt (module M00027, complete in this genome):
1. L-Glutamate <=> 4-Aminobutanoate. L-Glutamate <=> 4-Aminobutanoate + CO2 (R00261, EC 4.1.1.15). Catalysed by glutamate decarboxylase: gadB.
2. 4-Aminobutanoate <=> Succinate semialdehyde. 4-Aminobutanoate + 2-Oxoglutarate <=> Succinate semialdehyde + L-Glutamate (R01648, EC 2.6.1.19). Catalysed by 4-aminobutyrate aminotransferase: GPOL_c44010; 4-aminobutyrate aminotransferase / (S)-3-amino-2-methylpropionate transaminase / 5-aminovalerate transaminase: gabT (GPOL_c10680).
3. Succinate semialdehyde <=> Succinate. Succinate semialdehyde + NAD+ + H2O <=> Succinate + NADH + H+ (R00713, EC 1.2.1.16). Catalysed by succinate-semialdehyde dehydrogenase / glutarate-semialdehyde dehydrogenase: gabD (GPOL_174p00480), GPOL_c00920, GPOL_c03160, gabD1 (GPOL_c10660), GPOL_c43710, gabD2 (GPOL_c44030), GPOL_c44660. Alternatively: Succinate semialdehyde + NADP+ + H2O <=> Succinate + NADPH + H+ (R00714, EC 1.2.1.16, 1.2.1.79). Catalysed by succinate-semialdehyde dehydrogenase / glutarate-semialdehyde dehydrogenase: gabD, GPOL_c00920, GPOL_c03160, gabD1, GPOL_c43710, gabD2, GPOL_c44660.

Methionine degradation (module M00035, complete in this genome):
1. L-Methionine <=> S-Adenosyl-L-methionine. Orthophosphate + Diphosphate + S-Adenosyl-L-methionine <=> ATP + L-Methionine + H2O (R00177, EC 2.5.1.6). Catalysed by S-adenosylmethionine synthetase: metK (GPOL_c22550).
2. S-Adenosyl-L-methionine <=> S-Adenosyl-L-homocysteine. S-Adenosyl-L-methionine + DNA cytosine <=> S-Adenosyl-L-homocysteine + 5-Methylcytosine in DNA (R04858, EC 2.1.1.37). Catalysed by DNA (cytosine-5)-methyltransferase 1: GPOL_c01720.
3. S-Adenosyl-L-homocysteine <=> L-Homocysteine. S-Adenosyl-L-homocysteine + H2O <=> Adenosine + L-Homocysteine (R00192, EC 3.13.2.1). Catalysed by adenosylhomocysteinase: ahcY (GPOL_c35000).
4. L-Serine + L-Homocysteine <=> L-Cystathionine. L-Serine + L-Homocysteine <=> L-Cystathionine + H2O (R01290, EC 4.2.1.22). Catalysed by cystathionine beta-synthase: cysB (GPOL_c14990).

Adenine ribonucleotide biosynthesis, IMP => ADP,ATP (module M00049, complete in this genome):
1. IMP <=> N6-(1,2-Dicarboxyethyl)-AMP. GTP + IMP + L-Aspartate <=> GDP + Orthophosphate + N6-(1,2-Dicarboxyethyl)-AMP (R01135, EC 6.3.4.4). Catalysed by adenylosuccinate synthase: purA1 (GPOL_c32380), purA2 (GPOL_c43720).
2. N6-(1,2-Dicarboxyethyl)-AMP <=> AMP. N6-(1,2-Dicarboxyethyl)-AMP <=> Fumarate + AMP (R01083, EC 4.3.2.2). Catalysed by adenylosuccinate lyase: purB.
3. AMP <=> ADP. ATP + AMP <=> 2 ADP (R00127, EC 2.7.4.3). Catalysed by adenylate kinase: adk (GPOL_c35400).
4. ADP <=> ATP. ATP + NDP <=> ADP + Nucleoside triphosphate (R00331, EC 2.7.4.6). Catalysed by nucleoside-diphosphate kinase: ndk.

UDP-Glc biosynthesis, Glc => UDP-Glc (module M00549, complete in this genome):
1. alpha-D-Glucose <=> alpha-D-Glucose 6-phosphate. Reaction R01786 (glkA), as in step 1 of module M00001. Alternatively: Reaction R02189 (ppgK), as in step 1 of module M00001.
2. alpha-D-Glucose 6-phosphate <=> D-Glucose 1-phosphate. D-Glucose 1-phosphate <=> alpha-D-Glucose 6-phosphate (R00959, EC 5.4.2.2). Catalysed by phosphoglucomutase: pgm (GPOL_c32500).
3. D-Glucose 1-phosphate <=> UDP-glucose. UTP + D-Glucose 1-phosphate <=> Diphosphate + UDP-glucose (R00289, EC 2.7.7.9). Catalysed by UTP--glucose-1-phosphate uridylyltransferase: GPOL_c12500.

Betaine biosynthesis, choline => betaine (module M00555, complete in this genome):
1. Choline <=> Betaine aldehyde. Choline + Oxygen <=> Betaine aldehyde + Hydrogen peroxide (R01022, EC 1.1.3.17). Catalysed by choline oxidase: GPOL_c02820.
2. Betaine aldehyde <=> Betaine. Betaine aldehyde + NAD+ + H2O <=> Betaine + NADH + 2 H+ (R02565, EC 1.2.1.8). Catalysed by betaine-aldehyde dehydrogenase: gbsA (GPOL_c02840), GPOL_c16540. Alternatively: Betaine aldehyde + NADP+ + H2O <=> Betaine + NADPH + 2 H+ (R02566, EC 1.2.1.8). Catalysed by betaine-aldehyde dehydrogenase: gbsA, GPOL_c16540. Alternatively: Betaine aldehyde + Oxygen + H2O <=> Betaine + Hydrogen peroxide (R08211, EC 1.1.3.17). Catalysed by choline oxidase: GPOL_c02820.

Glycine cleavage system (module M00621, complete in this genome):
1. Glycine + Lipoylprotein <=> [Protein]-S8-aminomethyldihydrolipoyllysine + CO2 (R03425, EC 1.4.4.2). Catalysed by glycine cleavage system P protein (glycine dehydrogenase): GPOL_174p00780.
2. [Protein]-S8-aminomethyldihydrolipoyllysine + Tetrahydrofolate <=> Dihydrolipoylprotein + 5,10-Methylenetetrahydrofolate + Ammonia (R04125, EC 2.1.2.10). Catalysed by glycine cleavage system T protein (aminomethyltransferase): gcvT (GPOL_c28310).
3. Dihydrolipoylprotein <=> Lipoylprotein. Dihydrolipoylprotein + NAD+ <=> Lipoylprotein + NADH + H+ (R03815, EC 1.8.1.4). Catalysed by dihydrolipoyl dehydrogenase: GPOL_c09230.
4. From the substrate of step 2: Glycine + Tetrahydrofolate <=> Ammonia + 5,10-Methylenetetrahydrofolate. Glycine + Tetrahydrofolate + NAD+ <=> 5,10-Methylenetetrahydrofolate + Ammonia + CO2 + NADH + H+ (R01221, EC 1.4.1.27). Catalysed by glycine cleavage system P protein (glycine dehydrogenase): GPOL_174p00780; dihydrolipoyl dehydrogenase: GPOL_c09230; glycine cleavage system T protein (aminomethyltransferase): gcvT; glycine cleavage system H protein: GPOL_174p00720.

Galactose degradation, Leloir pathway, galactose => alpha-D-glucose-1P (module M00632, complete in this genome):
1. D-Galactose <=> alpha-D-Galactose (R10619, EC 5.1.3.3). Catalysed by aldose 1-epimerase: GPOL_c32420.
2. alpha-D-Galactose <=> alpha-D-Galactose 1-phosphate. ATP + alpha-D-Galactose <=> ADP + alpha-D-Galactose 1-phosphate (R01092, EC 2.7.1.6). Catalysed by galactokinase: galK (GPOL_c32430).
3. alpha-D-Galactose 1-phosphate + UDP-glucose <=> UDP-alpha-D-galactose + D-Glucose 1-phosphate. UDP-glucose + alpha-D-Galactose 1-phosphate <=> D-Glucose 1-phosphate + UDP-alpha-D-galactose (R00955, EC 2.7.7.12). Catalysed by UDPglucose--hexose-1-phosphate uridylyltransferase: galT (GPOL_c32440).
4. UDP-alpha-D-galactose <=> UDP-glucose. UDP-glucose <=> UDP-alpha-D-galactose (R00291, EC 5.1.3.2). Catalysed by UDP-glucose 4-epimerase: galE (GPOL_c07880), GPOL_c10390.

Leucine biosynthesis, 2-oxoisovalerate => 2-oxoisocaproate (module M00432, complete in this genome):
1. 3-Methyl-2-oxobutanoic acid + Acetyl-CoA <=> alpha-Isopropylmalate. alpha-Isopropylmalate + CoA <=> Acetyl-CoA + 3-Methyl-2-oxobutanoic acid + H2O (R01213, EC 2.3.3.13). Catalysed by 2-isopropylmalate synthase: leuA (GPOL_c06600).
2. alpha-Isopropylmalate => (2R,3S)-3-Isopropylmalate. alpha-Isopropylmalate <=> 2-Isopropylmaleate + H2O (R03968, EC 4.2.1.33). Catalysed by 3-isopropylmalate/(R)-2-methylmalate dehydratase large subunit: leuC (GPOL_c29940); 3-isopropylmalate/(R)-2-methylmalate dehydratase small subunit: leuD (GPOL_c29930). Then: (2R,3S)-3-Isopropylmalate <=> 2-Isopropylmaleate + H2O (R04001, EC 4.2.1.33). Catalysed by 3-isopropylmalate/(R)-2-methylmalate dehydratase large subunit: leuC; 3-isopropylmalate/(R)-2-methylmalate dehydratase small subunit: leuD.
3. (2R,3S)-3-Isopropylmalate <=> 4-Methyl-2-oxopentanoate. (2R,3S)-3-Isopropylmalate + NAD+ <=> (2S)-2-Isopropyl-3-oxosuccinate + NADH + H+ (R04426, EC 1.1.1.85). Catalysed by 3-isopropylmalate dehydrogenase: leuB1 (GPOL_c26430), leuB2 (GPOL_c30050). Then: 4-Methyl-2-oxopentanoate + CO2 <=> (2S)-2-Isopropyl-3-oxosuccinate (R01652). Non-enzymatic.

dTDP-L-Rha biosynthesis, Glc-1P => dTDP-L-Rha (module M00793, complete in this genome):
1. D-Glucose 1-phosphate <=> dTDP-glucose. dTTP + D-Glucose 1-phosphate <=> Diphosphate + dTDP-glucose (R02328, EC 2.7.7.24). Catalysed by glucose-1-phosphate thymidylyltransferase: rmlA1 (GPOL_c07900), rmlA2 (GPOL_c11110).
2. dTDP-glucose <=> dTDP-4-oxo-6-deoxy-D-glucose. dTDP-glucose <=> dTDP-4-oxo-6-deoxy-D-glucose + H2O (R06513, EC 4.2.1.46). Catalysed by dTDP-glucose 4,6-dehydratase: rmlB1 (GPOL_c07890), rmlB2 (GPOL_c11070).
3. dTDP-4-oxo-6-deoxy-D-glucose <=> dTDP-4-dehydro-beta-L-rhamnose (R06514, EC 5.1.3.13). Catalysed by dTDP-4-dehydrorhamnose 3,5-epimerase: rmlC1 (GPOL_c07910), rmlC2 (GPOL_c11080), GPOL_c11480.
4. dTDP-4-dehydro-beta-L-rhamnose <=> dTDP-L-rhamnose. dTDP-L-rhamnose + NADP+ <=> dTDP-4-dehydro-beta-L-rhamnose + NADPH + H+ (R02777, EC 1.1.1.133). Catalysed by dTDP-4-dehydrorhamnose reductase: rmlD (GPOL_c17430).

Glycogen biosynthesis, glucose-1P => glycogen/starch (module M00854, complete in this genome):
1. D-Glucose 1-phosphate <=> UDP-glucose. Reaction R00289 (GPOL_c12500), as in step 3 of module M00549.
2. UDP-glucose <=> Amylose. UDP-glucose + Amylose <=> UDP + Amylose (R00292, EC 2.4.1.11). Catalysed by glycogen synthase: GPOL_c30550.
3. From the substrate of step 1: D-Glucose 1-phosphate <=> ADP-glucose. ATP + D-Glucose 1-phosphate <=> Diphosphate + ADP-glucose (R00948, EC 2.7.7.27). Catalysed by glucose-1-phosphate adenylyltransferase: glgC (GPOL_c31010).
4. ADP-glucose <=> Amylose. Reaction R02421. No gene is listed for this step.
5. Amylose <=> Starch (R02110, EC 2.4.1.18). Catalysed by 1,4-alpha-glucan branching enzyme: glgB (GPOL_c18500); 1,4-alpha-glucan branching enzyme: GPOL_c30540.

Lipoic acid biosynthesis, plants and bacteria, octanoyl-ACP => dihydrolipoyl-E2/H (module M00881, complete in this genome):
1. Octanoyl-[acp] <=> [Lipoyl-carrier protein E2]-N6-octanoyl-L-lysine. Octanoyl-[acp] + Lipoyl-carrier protein E2 <=> [Lipoyl-carrier protein E2]-N6-octanoyl-L-lysine + Acyl-carrier protein (R12427, EC 2.3.1.181). Catalysed by lipoyl(octanoyl) transferase: lipB (GPOL_c28360).
2. [Lipoyl-carrier protein E2]-N6-octanoyl-L-lysine <=> Enzyme N6-(dihydrolipoyl)lysine. [Lipoyl-carrier protein E2]-N6-octanoyl-L-lysine + [Fe-S] cluster scaffold protein carrying a [4Fe-4S]2+ cluster + 2 S-Adenosyl-L-methionine + 2 Reduced [2Fe-2S] ferredoxin + 8 H+ <=> Enzyme N6-(dihydrolipoyl)lysine + [Fe-S] cluster scaffold protein + 2 Hydrogen sulfide + 4 Fe2+ + 2 L-Methionine + 2 5'-Deoxyadenosine + 2 Oxidized [2Fe-2S] ferredoxin (R12423, EC 2.8.1.8). Catalysed by lipoyl synthase: lipA (GPOL_c28370).
3. From the substrate of step 1: Octanoyl-[acp] <=> [Glycine cleavage system H]-N6-octanoyl-L-lysine. Octanoyl-[acp] + Glycine cleavage system H <=> [Glycine cleavage system H]-N6-octanoyl-L-lysine + Acyl-carrier protein (R12428, EC 2.3.1.181). Catalysed by lipoyl(octanoyl) transferase: lipB.
4. [Glycine cleavage system H]-N6-octanoyl-L-lysine <=> Dihydrolipoylprotein. [Glycine cleavage system H]-N6-octanoyl-L-lysine + [Fe-S] cluster scaffold protein carrying a [4Fe-4S]2+ cluster + 2 S-Adenosyl-L-methionine + 2 Reduced [2Fe-2S] ferredoxin + 8 H+ <=> Dihydrolipoylprotein + [Fe-S] cluster scaffold protein + 2 Hydrogen sulfide + 4 Fe2+ + 2 L-Methionine + 2 5'-Deoxyadenosine + 2 Oxidized [2Fe-2S] ferredoxin (R12424, EC 2.8.1.8). Catalysed by lipoyl synthase: lipA.

Proline metabolism (module M00972, complete in this genome):
1. L-Ornithine <=> L-Glutamate 5-semialdehyde. L-Ornithine + 2-Oxoglutarate <=> L-Glutamate 5-semialdehyde + L-Glutamate (R00667, EC 2.6.1.13). Catalysed by ornithine--oxo-acid transaminase: GPOL_c15240.
2. L-Glutamate 5-semialdehyde <=> (S)-1-Pyrroline-5-carboxylate. L-Glutamate 5-semialdehyde <=> (S)-1-Pyrroline-5-carboxylate + H2O (R03314). Non-enzymatic.
3. (S)-1-Pyrroline-5-carboxylate <=> L-Proline. L-Proline + NAD+ <=> (S)-1-Pyrroline-5-carboxylate + NADH + H+ (R01248, EC 1.5.1.2). Catalysed by pyrroline-5-carboxylate reductase: proC (GPOL_c10360). Alternatively: L-Proline + NADP+ <=> (S)-1-Pyrroline-5-carboxylate + NADPH + H+ (R01251, EC 1.5.1.2). Catalysed by pyrroline-5-carboxylate reductase: proC.
4. L-Proline <=> (S)-1-Pyrroline-5-carboxylate. L-Proline + Quinone <=> (S)-1-Pyrroline-5-carboxylate + Hydroquinone (R01253, EC 1.5.5.2). Catalysed by proline dehydrogenase: GPOL_c38820.

Serine biosynthesis, glycerate-3P => serine (module M00020, complete in this genome):
1. 3-Phospho-D-glycerate <=> 3-Phosphonooxypyruvate. 3-Phospho-D-glycerate + NAD+ <=> 3-Phosphonooxypyruvate + NADH + H+ (R01513, EC 1.1.1.95). Catalysed by D-3-phosphoglycerate dehydrogenase / 2-oxoglutarate reductase: GPOL_174p00020, serA1 (GPOL_c30060), serA2 (GPOL_c33920).
